Pathway: One carbon pool by folate - Staphylococcus aureus subsp. aureus SA957 (CA-MRSA)
KEGG pathway sauu00670
Organism: Staphylococcus aureus subsp. aureus SA957 (CA-MRSA) (Prokaryotes > Bacteria > Bacilli > Staphylococcus)
Projected from a reference pathway through KEGG orthologs, so not all of it need apply to this organism.
Class: Metabolism > Metabolism of cofactors and vitamins

C1-unit interconversion, prokaryotes (module M00140, complete in this genome):
Step 1: Tetrahydrofolate <=> 5,10-Methylenetetrahydrofolate. 5,10-Methylenetetrahydrofolate + Glycine + H2O <=> Tetrahydrofolate + L-Serine (R00945, EC 2.1.2.1). Catalysed by glycine hydroxymethyltransferase: glyA (SA957_1956).
Step 2: 5,10-Methylenetetrahydrofolate <=> 5,10-Methenyltetrahydrofolate. 5,10-Methylenetetrahydrofolate + NADP+ <=> 5,10-Methenyltetrahydrofolate + NADPH (R01220, EC 1.5.1.5). Catalysed by methylenetetrahydrofolate dehydrogenase (NADP+) / methenyltetrahydrofolate cyclohydrolase: folD (SA957_0949).
Step 3: 5,10-Methenyltetrahydrofolate <=> 10-Formyltetrahydrofolate. 5,10-Methenyltetrahydrofolate + H2O <=> 10-Formyltetrahydrofolate + H+ (R01655, EC 3.5.4.9). Catalysed by methylenetetrahydrofolate dehydrogenase (NADP+) / methenyltetrahydrofolate cyclohydrolase: folD.
Step 4: 10-Formyltetrahydrofolate <=> Tetrahydrofolate. Tetrahydrofolate + Formate + ATP <=> ADP + Orthophosphate + 10-Formyltetrahydrofolate (R00943, EC 6.3.4.3). Catalysed by formate--tetrahydrofolate ligase: fhs (SA957_1677).

Betaine biosynthesis, choline => betaine (module M00555, complete in this genome):
Step 1: Choline => Betaine aldehyde. Choline + Acceptor <=> Betaine aldehyde + Reduced acceptor (R01025, EC 1.1.99.1). Catalysed by choline dehydrogenase: cudB (SA957_2450).
Step 2: Betaine aldehyde => Betaine. Betaine aldehyde + NAD+ + H2O <=> Betaine + NADH + 2 H+ (R02565, EC 1.2.1.8). Catalysed by betaine-aldehyde dehydrogenase: cudA (SA957_2451). Alternatively: Betaine aldehyde + NADP+ + H2O <=> Betaine + NADPH + 2 H+ (R02566, EC 1.2.1.8). Catalysed by betaine-aldehyde dehydrogenase: cudA.

Further reactions:
* L-Cystathionine => L-Cysteine. L-Cystathionine + H2O <=> L-Cysteine + Ammonia + 2-Oxobutanoate (R01001, EC 4.4.1.1). Catalysed by cystathionine gamma-lyase / homocysteine desulfhydrase: SA957_0414.
* L-Methionine => S-Adenosyl-L-methionine. Orthophosphate + Diphosphate + S-Adenosyl-L-methionine <=> ATP + L-Methionine + H2O (R00177, EC 2.5.1.6). Catalysed by S-adenosylmethionine synthetase: SA957_1730.
* 5-Methyltetrahydrofolate <=> Tetrahydrofolate. 5-Methyltetrahydrofolate + L-Homocysteine <=> Tetrahydrofolate + L-Methionine (R00946, EC 2.1.1.13). Catalysed by methionine synthase / methylenetetrahydrofolate reductase (NADH): SA957_0328.
* Tetrahydrofolate <=> 5,10-Methylenetetrahydrofolate. [Protein]-S8-aminomethyldihydrolipoyllysine + Tetrahydrofolate <=> Dihydrolipoylprotein + 5,10-Methylenetetrahydrofolate + Ammonia (R04125, EC 2.1.2.10). Catalysed by glycine cleavage system T protein (aminomethyltransferase): gcvT (SA957_1491).
* 5,10-Methylenetetrahydrofolate <=> Dihydrofolate. dUMP + 5,10-Methylenetetrahydrofolate <=> Dihydrofolate + dTMP (R02101, EC 2.1.1.45). Catalysed by thymidylate synthase: thyA (SA957_1317).
* Dihydrofolate <=> Tetrahydrofolate. Tetrahydrofolate + NAD+ <=> Dihydrofolate + NADH + H+ (R00936, EC 1.5.1.3). Catalysed by dihydrofolate reductase: dfrB (SA957_1316).
* Dihydrofolate <=> Tetrahydrofolate. Tetrahydrofolate + NADP+ <=> Dihydrofolate + NADPH + H+ (R00939, EC 1.5.1.3). Catalysed by dihydrofolate reductase: dfrB.
* 5,10-Methylenetetrahydrofolate => 5-Methyltetrahydrofolate. 5-Methyltetrahydrofolate + NAD+ <=> 5,10-Methylenetetrahydrofolate + NADH + H+ (R07168, EC 1.5.1.54). Catalysed by methionine synthase / methylenetetrahydrofolate reductase (NADH): SA957_0328.
* 5,10-Methenyltetrahydrofolate => Folinic acid. Folinic acid <=> 5,10-Methenyltetrahydrofolate + H2O (R02300, EC 2.1.2.10). Catalysed by glycine cleavage system T protein (aminomethyltransferase): gcvT.
* Folinic acid => 5,10-Methenyltetrahydrofolate. ATP + Folinic acid + H+ <=> ADP + Orthophosphate + 5,10-Methenyltetrahydrofolate (R02301, EC 6.3.3.2). Catalysed by 5-formyltetrahydrofolate cyclo-ligase: SA957_1504.
* 5,10-Methenyltetrahydrofolate => Tetrahydrofolate. 5'-Phosphoribosylglycinamide + 5,10-Methenyltetrahydrofolate + H2O <=> 5'-Phosphoribosyl-N-formylglycinamide + Tetrahydrofolate (R04326, EC 2.1.2.2). Catalysed by phosphoribosylglycinamide formyltransferase 1: purN (SA957_0958).
* 10-Formyltetrahydrofolate <=> Tetrahydrofolate. 10-Formyltetrahydrofolate + 5'-Phosphoribosylglycinamide <=> Tetrahydrofolate + 5'-Phosphoribosyl-N-formylglycinamide (R04325, EC 2.1.2.2). Catalysed by phosphoribosylglycinamide formyltransferase 1: purN.
* 10-Formyltetrahydrofolate <=> Tetrahydrofolate. 10-Formyltetrahydrofolate + 1-(5'-Phosphoribosyl)-5-amino-4-imidazolecarboxamide <=> Tetrahydrofolate + 1-(5'-Phosphoribosyl)-5-formamido-4-imidazolecarboxamide (R04560, EC 2.1.2.3). Catalysed by phosphoribosylaminoimidazolecarboxamide formyltransferase / IMP cyclohydrolase: purH (SA957_0959).
* Folate => Tetrahydrofolate. Tetrahydrofolate + 2 NAD+ <=> Folate + 2 NADH + 2 H+ (R00937, EC 1.5.1.3). Catalysed by dihydrofolate reductase: dfrB.
* Folate => Tetrahydrofolate. Tetrahydrofolate + 2 NADP+ <=> Folate + 2 NADPH + 2 H+ (R00940, EC 1.5.1.3). Catalysed by dihydrofolate reductase: dfrB.
* Folate <=> Dihydrofolate. Dihydrofolate + NAD+ <=> Folate + NADH + H+ (R02235, EC 1.5.1.3). Catalysed by dihydrofolate reductase: dfrB.
* Folate <=> Dihydrofolate. Dihydrofolate + NADP+ <=> Folate + NADPH + H+ (R02236, EC 1.5.1.3). Catalysed by dihydrofolate reductase: dfrB.

Other genes on the map:
* SA957_1490: putative glycine cleavage system P-protein [K00282; EC 1.4.4.2]
* SA957_1489: putative glycine cleavage system P-protein [K00283; EC 1.4.4.2]
* pdhD (SA957_0982): dihydrolipoamide dehydrogenase [K00382; EC 1.8.1.4]
* bfmBC (SA957_1473): putative dihydrolipoamide dehydrogenase [K00382; EC 1.8.1.4]
* gcvH (SA957_0761): glycine cleavage system H protein [K02437]

Modules complete in this genome:
* Tetrahydrofolate biosynthesis, GTP => THF (M00126)
* C1-unit interconversion, prokaryotes (M00140)
* Betaine biosynthesis, choline => betaine (M00555)
* Glycine cleavage system (M00621)
